One subsystem of iCN718 strain model 470.2913, a genome-scale metabolic model of Acinetobacter baumannii strain 470.2913: 3 reactions and 4 genes.

- ATP C10H12N5O13P3 [cytosol] + H2O [cytosol] + L-Proline [extracellular space] -> ADP C10H12N5O10P2 [cytosol] + H+ [cytosol] + Phosphate [cytosol] + L-Proline [cytosol]. L-proline transport via ABC system, encoded by ABAYE3090.
- H+ [extracellular space] + L-Proline [extracellular space] -> H+ [cytosol] + L-Proline [cytosol]. L proline reversible transport via proton symport, encoded by ABAYE1328 or ABAYE2834.
- Sodium [extracellular space] + L-Proline [extracellular space] -> Sodium [cytosol] + L-Proline [cytosol]. Na+/Proline-L symporter, encoded by ABAYE2105.

Subsystem: PRO transport